# Lysine degradation - Flavobacterium psychrophilum V3-5
KEGG pathway fpv00310
Organism: Flavobacterium psychrophilum V3-5 (Prokaryotes > Bacteria > Bacteroidota > Flavobacterium)
Genes are placed on KEGG's reference pathway by orthology. The organism may not use every step.
Class: Metabolism > Amino acid metabolism

## Reactions
* Glutaryl-CoA => Crotonoyl-CoA. Glutaryl-CoA + Electron-transferring flavoprotein <=> Crotonoyl-CoA + Reduced electron-transferring flavoprotein + CO2 (R02488, EC 1.3.8.6). Catalysed by glutaryl-CoA dehydrogenase: IA03_01685.
* Acetoacetyl-CoA => Acetyl-CoA. 2 Acetyl-CoA <=> CoA + Acetoacetyl-CoA (R00238, EC 2.3.1.9). Catalysed by acetyl-CoA C-acetyltransferase: IA03_03860, IA03_07645.
* L-2-Aminoadipate 6-semialdehyde <=> L-2-Aminoadipate (R13037). Catalysed by L-aminoadipate-semialdehyde dehydrogenase: IA03_11520.
* [Dihydrolipoyllysine-residue succinyltransferase] S-glutaryldihydrolipoyllysine => Glutaryl-CoA. Glutaryl-CoA + Enzyme N6-(dihydrolipoyl)lysine <=> CoA + [Dihydrolipoyllysine-residue succinyltransferase] S-glutaryldihydrolipoyllysine (R02571, EC 2.3.1.61). Catalysed by 2-oxoglutarate dehydrogenase E2 component (dihydrolipoamide succinyltransferase): IA03_02965, IA03_11950.
* Enzyme N6-(dihydrolipoyl)lysine => Enzyme N6-(lipoyl)lysine. Enzyme N6-(dihydrolipoyl)lysine + NAD+ <=> Enzyme N6-(lipoyl)lysine + NADH + H+ (R07618, EC 1.8.1.4). Catalysed by dihydrolipoyl dehydrogenase: IA03_03535, IA03_08415.
* 4-Trimethylammoniobutanal => 4-Trimethylammoniobutanoate. 4-Trimethylammoniobutanal + NAD+ + H2O <=> 4-Trimethylammoniobutanoate + NADH + H+ (R03283, EC 1.2.1.3). Catalysed by aldehyde dehydrogenase (NAD+): IA03_04170.
